Lysine metabolism in Ruminococcaceae nov ERR1022448
Subsystem of AGORA2 Ruminococcaceae nov ERR1022448, a genome-scale metabolic model of Ruminococcaceae nov ERR1022448, version 2.01. It holds 5 reactions and 5 genes.

reaction | equation | compartment | EC | gene rule | PMID
26DAPLLAT: L,L-diaminopimelate aminotransferase | LL-2,6-Diaminoheptanedioate + 2-Oxoglutarate ⇌ L-glutamate + H2O + H+ + 2,3,4,5-Tetrahydrodipicolinate | cytosol | 2.6.1.83 | ERR1022448.contigs.RAST.CDS.2178 | -
DAPE: diaminopimelate epimerase | LL-2,6-Diaminoheptanedioate ⇌ meso-2,6-Diaminoheptanedioate | cytosol | 5.1.1.7 | ERR1022448.contigs.RAST.CDS.2177 | -
DAPDC: diaminopimelate decarboxylase | meso-2,6-Diaminoheptanedioate + H+ → CO2 + L-lysine | cytosol | 4.1.1.20 | ERR1022448.contigs.RAST.CDS.1619 | -
LYSDC: lysine decarboxylase | H+ + L-lysine → 1,5-Diaminopentane + CO2 | cytosol | 4.1.1.18 | ERR1022448.contigs.RAST.CDS.1399 or ERR1022448.contigs.RAST.CDS.1038 | -
L2A6ODs: L-2-Amino-6-oxopimelate conversion to 2,3,4,5-Tetrahydrodipicolinate (spontaneous) | L-2-Amino-6-oxopimelate → H2O + H+ + 2,3,4,5-Tetrahydrodipicolinate | cytosol | - | - | -

Genes: ERR1022448.contigs.RAST.CDS.2178, ERR1022448.contigs.RAST.CDS.1619, ERR1022448.contigs.RAST.CDS.2177, ERR1022448.contigs.RAST.CDS.1399, ERR1022448.contigs.RAST.CDS.1038